One subsystem of blankName (saracardoso/Metabolic_Models), a genome-scale metabolic model of Homo sapiens: 87 reactions and 108 genes.

reaction | equation | compartment | EC | gene rule | PMID
MAR07654 | 5-pp-inspP5 + H2O → H+ + myo-inositol-hexakisphosphate + Pi | nucleus | 2.7.4.21 | IP6K2 or PPIP5K2 or IP6K3 or PPIP5K1 or IP6K1 | - Closed in the default model.
MAR08800 | 1D-myo-inositol-1,3,4,6-tetrakisphosphate + ATP → 1D-myo-inositol-1,3,4,5,6-pentakisphosphate + ADP + H+ | nucleus | 2.7.1.151 | IPMK | - Closed in the default model.
MAR08836 | 1D-myo-inositol-bisdiphosphate-tetrakisphosphate + 2 H2O → 1D-myo-inositol-1,3,4,5,6-pentakisphosphate + H+ + Pi + PPi | nucleus | 2.7.4.21 | IP6K2 or PPIP5K2 or IP6K3 or PPIP5K1 or IP6K1 | - Closed in the default model.
MAR00663 | H2O + PI pool → 1,2-diacylglycerol-LD-PI pool + H+ + inositol-1-phosphate | cytosol | 3.1.4.11 | PLCB4 or PLCH1 or PLCD4 or PLCL1 or PLCG1 or PLCB2 or PLCE1 or PLCZ1 or PLCH2 or PLCB3 or PLCL2 or PLCD3 or PLCB1 or PLCD1 or PLCG2 or PLCXD2 | 11509606, 7356635 Closed in the default model.
MAR04308 | inositol-1-phosphate → glucose-6-phosphate | cytosol | 5.5.1.4 | ISYNA1 | 12941308 Closed in the default model.
MAR06572 | glucose-6-phosphate → 1D-myo-inositol-3-phosphate | cytosol | 5.5.1.4 | ISYNA1 | - Closed in the default model.
MAR06571 | 1D-myo-inositol-3-phosphate + H2O → inositol + Pi | cytosol | 3.1.3.25 | BPNT2 or IMPA1 or IMPA2 | -
MAR06539 | inositol + O2 → glucuronate + H+ + H2O | cytosol | 1.13.99.1 | MIOX | 15504367, 2226462, 6822903 Closed in the default model.
MAR06540 | H2O + inositol-1-phosphate → inositol + Pi | cytosol | 3.1.3.25 | BPNT2 or IMPA1 or IMPA2 | 1319157, 2829849, 2906139, 2999094 Closed in the default model.
MAR06542 | ATP + PI pool → 1-phosphatidyl-1D-myo-inositol-3-phosphate + ADP + H+ | cytosol | 2.7.1.137 | PIK3C3 | - Closed in the default model.
MAR06543 | 1-phosphatidyl-1D-myo-inositol-3-phosphate + H2O → PI pool + Pi | cytosol | 3.1.3.64 | MTMR12 or MTM1 | 7556092 Closed in the default model.
MAR06546 | ATP + PI pool → 1-phosphatidyl-1D-myo-inositol-4-phosphate + ADP + H+ | cytosol | 2.7.1.67 | PI4K2B or PI4KB or PI4K2A or PI4KA | 7556092
MAR06547 | 1-phosphatidyl-1D-myo-inositol-4-phosphate + H2O → PI pool + Pi | cytosol | 3.1.3.- | MTMR7 or PHPT1 or MTMR1 or MTMR2 or MTMR8 or TNS2 or NT5DC3 or FIG4 or PLPPR5 or NT5C or SGPP1 or CTDSPL2 or PTPRQ or MTMR6 or DUSP11 or PTPDC1 or PLPP7 or SGPP2 or MTMR14 or INPPL1 or PMPCA or INPP5F or NT5M or PLPP6 or SACM1L or MDP1 | 7556092 Closed in the default model.
MAR06579 | ATP + PI pool → 1-phosphatidyl-1D-myo-inositol-5-phosphate + ADP + H+ | cytosol | 2.7.1.68 | PIP5K1B or PIP5K1A or PIP5KL1 or PIP5K1C | 9211928, 10231032, 11493657, 10358929 Closed in the default model.
MAR06554 | 1-phosphatidyl-1D-myo-inositol-5-phosphate + ATP → ADP + H+ + phosphatidylinositol-4,5-bisphosphate | cytosol | 2.7.1.149 | PIP4K2A or PIP4K2C or PIP4K2B | 9356448, 7567999, 11756679, 9295334, 7567999, 11756679, 9356448, 7556092 Closed in the default model.
MAR06552 | H2O + phosphatidylinositol-4,5-bisphosphate → 1-phosphatidyl-1D-myo-inositol-4-phosphate + Pi | cytosol | 3.1.3.36 | SYNJ2 or OCRL or INPP5E or SYNJ1 or INPP5B | - Closed in the default model.
MAR06548 | 1-phosphatidyl-1D-myo-inositol-4-phosphate + ATP → 1-phosphatidyl-1D-myo-inositol-3,4-bisphosphate + ADP + H+ | cytosol | 2.7.1.154 | (PIK3C2A and PIK3C2B) or PIK3C2G or PIK3R5 | - Closed in the default model.
MAR06549 | 1-phosphatidyl-1D-myo-inositol-3,4-bisphosphate + H2O → 1-phosphatidyl-1D-myo-inositol-3-phosphate + Pi | cytosol | 3.1.3.66 | INPP4A or INPP4B | -
MAR06544 | 1-phosphatidyl-1D-myo-inositol-3-phosphate + ATP → 1-phosphatidyl-myo-inositol-3,5-bisphosphate + ADP + H+ | cytosol | 2.7.1.150 | PIKFYVE | 9211928, 10231032, 11493657, 10358929 Closed in the default model.
MAR06545 | 1-phosphatidyl-myo-inositol-3,5-bisphosphate + H2O → 1-phosphatidyl-1D-myo-inositol-3-phosphate + Pi | cytosol | 3.1.3.- | MTMR7 or PHPT1 or MTMR1 or MTMR2 or MTMR8 or TNS2 or NT5DC3 or FIG4 or PLPPR5 or NT5C or SGPP1 or CTDSPL2 or PTPRQ or MTMR6 or DUSP11 or PTPDC1 or PLPP7 or SGPP2 or MTMR14 or INPPL1 or PMPCA or INPP5F or ASB12 or NT5M or PLPP6 or SACM1L or MDP1 | - Closed in the default model.
MAR08813 | 1-phosphatidyl-1D-myo-inositol-3-phosphate + ATP → 1-phosphatidyl-1D-myo-inositol-3,4-bisphosphate + ADP + H+ | cytosol | 2.7.1.68 | PIP5K1B or PIP5K1A or PIP5KL1 or PIP5K1C | -
MAR06550 | 1-phosphatidyl-1D-myo-inositol-3,4-bisphosphate + H2O → 1-phosphatidyl-1D-myo-inositol-4-phosphate + Pi | cytosol | 3.1.3.67 | TPTE2 or PTEN | - Closed in the default model.
MAR06551 | 1-phosphatidyl-1D-myo-inositol-4-phosphate + ATP → ADP + H+ + phosphatidylinositol-4,5-bisphosphate | cytosol | 2.7.1.68 | PIP5K1B or PIP5K1A or PIP5KL1 or PIP5K1C | - Closed in the default model.
MAR06553 | H2O + phosphatidylinositol-4,5-bisphosphate → 1-phosphatidyl-1D-myo-inositol-5-phosphate + Pi | cytosol | 3.1.3.78 | PIP4P2 or PIP4P1 | - Closed in the default model.
MAR06583 | 1-phosphatidyl-1D-myo-inositol-5-phosphate + H2O → PI pool + Pi | cytosol | 3.1.3.67 | TPTE2 or PTEN | 7556092, 9367831 Closed in the default model.
MAR06587 | 1-phosphatidyl-1D-myo-inositol-5-phosphate + ATP → 1-phosphatidyl-myo-inositol-3,5-bisphosphate + ADP + H+ | cytosol | 2.7.1.137 | PIK3C3 | 9211928, 9043658, 11493657, 10358929 Closed in the default model.
MAR08824 | 1-phosphatidyl-1D-myo-inositol-5-phosphate + ATP → ADP + H+ + phosphatidylinositol-3,5-bisphosphate | cytosol | 2.7.1.137 | PIK3C3 | - Closed in the default model.
MAR06591 | H2O + phosphatidylinositol-3,5-bisphosphate → 1-phosphatidyl-1D-myo-inositol-5-phosphate + Pi | cytosol | 3.1.3.- | MTMR7 or PHPT1 or MTMR1 or MTMR2 or MTMR8 or TNS2 or NT5DC3 or FIG4 or PLPPR5 or NT5C or SGPP1 or CTDSPL2 or PTPRQ or MTMR6 or DUSP11 or PTPDC1 or PLPP7 or SGPP2 or MTMR14 or INPPL1 or PMPCA or INPP5F or NT5M or PLPP6 or SACM1L or MDP1 | 7556092 Closed in the default model.
MAR06595 | ATP + phosphatidylinositol-3,5-bisphosphate → ADP + H+ + phosphatidylinositol-3,4,5-trisphosphate | cytosol | 2.7.1.68 | PIP5K1B or PIP5K1A or PIP5KL1 or PIP5K1C | 9211928, 10231032, 11493657, 10358929 Closed in the default model.
MAR06556 | H2O + phosphatidylinositol-3,4,5-trisphosphate → phosphatidylinositol-4,5-bisphosphate + Pi | cytosol | 3.1.3.67 | TPTE2 or PTEN | - Closed in the default model.
MAR06555 | ATP + phosphatidylinositol-4,5-bisphosphate → ADP + H+ + phosphatidylinositol-3,4,5-trisphosphate | cytosol | 2.7.1.153 | (PIK3CA and PIK3R1) or PIK3CB or PIK3R2 or PIK3CG or PIK3R3 or HCST or PIK3R5 or PIK3CD or PIK3R6 | - Closed in the default model.
MAR06557 | H2O + phosphatidylinositol-3,4,5-trisphosphate → 1-phosphatidyl-1D-myo-inositol-3,4-bisphosphate + Pi | cytosol | 3.1.3.- | MTMR7 or PHPT1 or MTMR1 or MTMR2 or MTMR8 or TNS2 or NT5DC3 or FIG4 or PLPPR5 or NT5C or SGPP1 or CTDSPL2 or PTPRQ or MTMR6 or DUSP11 or PTPDC1 or PLPP7 or SGPP2 or MTMR14 or INPPL1 or PMPCA or INPP5F or ASB12 or NT5M or PLPP6 or SACM1L or MDP1 | 7556092 Closed in the default model.
MAR06592 | 1-phosphatidyl-1D-myo-inositol-3,4-bisphosphate + ATP → ADP + H+ + phosphatidylinositol-3,4,5-trisphosphate | cytosol | 2.7.1.68 | PIP5K1B or PIP5K1A or PIP5KL1 or PIP5K1C | 9211928, 10231032, 11493657, 10358929 Closed in the default model.
MAR06558 | H2O + phosphatidylinositol-3,4,5-trisphosphate → phosphatidylinositol-3,5-bisphosphate + Pi | cytosol | 3.1.3.67 | TPTE2 or PTEN | 7556092 Closed in the default model.
MAR06559 | H2O + phosphatidylinositol-4,5-bisphosphate → 1,2-diacylglycerol-LD-PI pool + D-myo-inositol-1,4,5-trisphosphate + H+ | cytosol | 3.1.4.11 | PLCB4 or PLCH1 or PLCD4 or PLCL1 or PLCG1 or PLCB2 or PLCE1 or PLCZ1 or PLCH2 or PLCB3 or PLCL2 or PLCD3 or PLCB1 or PLCD1 or PLCG2 or PLCXD2 | -
MAR06560 | D-myo-inositol-1,4,5-trisphosphate + H2O → 1D-myo-inositol-1,4-bisphosphate + Pi | cytosol | 3.1.3.56 | INPP5A or INPP5K or INPP5J | - Closed in the default model.
MAR06561 | 1D-myo-inositol-1,4-bisphosphate + H2O → 1D-myo-inositol-4-phosphate + Pi | cytosol | 3.1.3.57 | INPP1 | -
MAR06562 | 1D-myo-inositol-4-phosphate + H2O → inositol + Pi | cytosol | 3.1.3.25 | BPNT2 or IMPA1 or IMPA2 | -
MAR08806 | 1D-myo-inositol-1,4-bisphosphate + H2O → inositol-1-phosphate + Pi | cytosol | - | - | - Closed in the default model.
MAR06563 | ATP + D-myo-inositol-1,4,5-trisphosphate → 1D-myo-inositol-1,3,4,5-tetrakisphosphate + ADP + H+ | cytosol | 2.7.1.127 | ITPKC or ITPKA or ITPKB | -
MAR06564 | 1D-myo-inositol-1,3,4,5-tetrakisphosphate + H2O → D-myo-inositol-1,4,5-trisphosphate + Pi | cytosol | 3.1.3.62 | MINPP1 | -
MAR06573 | ATP + D-myo-inositol-1,4,5-trisphosphate → 1D-myo-inositol-1,4,5,6-tetrakisphosphate + ADP + H+ | cytosol | 2.7.1.151 | IPMK | - Closed in the default model.
MAR06574 | 1D-myo-inositol-1,4,5,6-tetrakisphosphate + ATP → 1D-myo-inositol-1,3,4,5,6-pentakisphosphate + ADP + H+ | cytosol | 2.7.1.151 | IPMK | - Closed in the default model.
MAR06576 | 1D-myo-inositol-1,3,4,5,6-pentakisphosphate + ATP → ADP + H+ + myo-inositol-hexakisphosphate | cytosol | 2.7.1.158 | IPPK | - Closed in the default model.
MAR07652 | ATP + myo-inositol-hexakisphosphate → 5-pp-inspP5 + ADP | cytosol | 2.7.4.21 | IP6K2 or PPIP5K2 or IP6K3 or PPIP5K1 or IP6K1 | - Closed in the default model.
MAR07655 | 5-pp-inspP5 + H2O → H+ + myo-inositol-hexakisphosphate + Pi | cytosol | 3.6.1.52 | NUDT10 or NUDT4 or NUDT11 or NUDT3 | - Closed in the default model.
MAR07656 | 5-pp-inspP5 + ATP → 1D-myo-inositol-bisdiphosphate-tetrakisphosphate + ADP | cytosol | 2.7.4.24 | PPIP5K2 or PPIP5K1 | - Closed in the default model.
MAR08835 | 1D-myo-inositol-bisdiphosphate-tetrakisphosphate + 2 H2O → 1D-myo-inositol-1,3,4,5,6-pentakisphosphate + H+ + Pi + PPi | cytosol | 2.7.4.21 | IP6K2 or PPIP5K2 or IP6K3 or PPIP5K1 or IP6K1 | - Closed in the default model.
MAR10067 | 1D-myo-inositol-1,3,4,5,6-pentakisphosphate + H2O → 1D-myo-inositol-1,4,5,6-tetrakisphosphate + Pi | cytosol | - | IPMK | - Closed in the default model.
MAR10068 | 1D-myo-inositol-1,4,5,6-tetrakisphosphate + H2O → D-myo-inositol-1,4,5-trisphosphate + Pi | cytosol | - | - | - Closed in the default model.
MAR06565 | 1D-myo-inositol-1,3,4,5-tetrakisphosphate + H2O → 1D-myo-inositol-1,3,4-trisphosphate + Pi | cytosol | 3.1.3.56, 3.1.3.86 | INPP5A or INPP5K or INPP5D or INPP5J | -
MAR06566 | 1D-myo-inositol-1,3,4-trisphosphate + ATP → 1D-myo-inositol-1,3,4,5-tetrakisphosphate + ADP + H+ | cytosol | 2.7.1.159 | ITPK1 | - Closed in the default model.
MAR06567 | 1D-myo-inositol-1,3,4-trisphosphate + ATP → 1D-myo-inositol-1,3,4,6-tetrakisphosphate + ADP + H+ | cytosol | 2.7.1.159 | ITPK1 | - Closed in the default model.
MAR06568 | 1D-myo-inositol-1,3,4,6-tetrakisphosphate + ATP → 1D-myo-inositol-1,3,4,5,6-pentakisphosphate + ADP + H+ | cytosol | 2.7.1.140 | IPMK | - Closed in the default model.
MAR06569 | 1D-myo-inositol-1,3,4-trisphosphate + H2O → 1D-myo-inositol-3,4-bisphosphate + Pi | cytosol | 3.1.3.57 | INPP1 | -
MAR06570 | 1D-myo-inositol-3,4-bisphosphate + H2O → 1D-myo-inositol-3-phosphate + Pi | cytosol | 3.1.3.66 | INPP4A or INPP4B | -
MAR08801 | 1D-myo-inositol-1,3,4-trisphosphate + H2O → inositol-1,3-bisphosphate + Pi | cytosol | - | - | - Closed in the default model.
MAR08802 | H2O + inositol-1,3-bisphosphate → inositol-1-phosphate + Pi | cytosol | - | MTM1 | - Closed in the default model.
MAR08822 | 1-phosphatidyl-1D-myo-inositol-4-phosphate + H2O → 1,2-diacylglycerol-LD-PI pool + 1D-myo-inositol-1,4-bisphosphate + H+ | cytosol | 3.1.4.11 | PLCB4 or PLCH1 or PLCD4 or PLCL1 or PLCG1 or PLCB2 or PLCE1 or PLCZ1 or PLCH2 or PLCB3 or PLCL2 or PLCD3 or PLCB1 or PLCD1 or PLCG2 or PLCXD2 | -
MAR08815 | 1-phosphatidyl-1D-myo-inositol-3-phosphate + ATP → ADP + H+ + phosphatidylinositol-3,5-bisphosphate | cytosol | 2.7.1.68 | PIP5K1B or PIP5K1A or PIP5KL1 or PIP5K1C | - Closed in the default model.
MAR06580 | ATP + PI pool → 1-phosphatidyl-1D-myo-inositol-5-phosphate + ADP + H+ | Golgi apparatus | 2.7.1.68 | PIP5K1B or PIP5K1A or PIP5KL1 or PIP5K1C | 9211928, 10231032, 11493657, 10358929 Closed in the default model.
MAR06584 | 1-phosphatidyl-1D-myo-inositol-5-phosphate + H2O → PI pool + Pi | Golgi apparatus | 3.1.3.67 | TPTE2 or PTEN | 7556092, 9367831 Closed in the default model.
MAR06581 | ATP + PI pool → 1-phosphatidyl-1D-myo-inositol-5-phosphate + ADP + H+ | endoplasmic reticulum | 2.7.1.68 | PIP5K1B or PIP5K1A or PIP5KL1 or PIP5K1C | 9211928, 10231032, 11493657, 10358929 Closed in the default model.
MAR06585 | 1-phosphatidyl-1D-myo-inositol-5-phosphate + H2O → PI pool + Pi | endoplasmic reticulum | 3.1.3.67 | TPTE2 or PTEN | 7556092, 9367831 Closed in the default model.
MAR08799 | 1D-myo-inositol-1,3,4,5-tetrakisphosphate + ATP → 1D-myo-inositol-1,3,4,5,6-pentakisphosphate + ADP + H+ | nucleus | 2.7.1.151 | IPMK | - Closed in the default model.
MAR08803 | 1D-myo-inositol-1,4,5,6-tetrakisphosphate + ATP → 1D-myo-inositol-1,3,4,5,6-pentakisphosphate + ADP + H+ | nucleus | 2.7.1.151 | IPMK | - Closed in the default model.
MAR08804 | ATP + D-myo-inositol-1,4,5-trisphosphate → 1D-myo-inositol-1,4,5,6-tetrakisphosphate + ADP + H+ | nucleus | 2.7.1.151 | IPMK | - Closed in the default model.
MAR08805 | ATP + D-myo-inositol-1,4,5-trisphosphate → 1D-myo-inositol-1,3,4,5-tetrakisphosphate + ADP + H+ | nucleus | 2.7.1.151 | IPMK | - Closed in the default model.
MAR08807 | H2O + phosphatidylinositol-3,4,5-trisphosphate → phosphatidylinositol-4,5-bisphosphate + Pi | nucleus | 3.1.3.67 | PTEN | - Closed in the default model.
MAR08816 | ATP + phosphatidylinositol-4,5-bisphosphate → ADP + H+ + phosphatidylinositol-3,4,5-trisphosphate | nucleus | - | PIK3CB or PIK3CG or PIK3CA or PIK3CD | - Closed in the default model.
MAR08808 | H2O + phosphatidylinositol-3,4,5-trisphosphate → 1-phosphatidyl-1D-myo-inositol-3,4-bisphosphate + Pi | nucleus | - | INPPL1 or INPP5D | - Closed in the default model.
MAR08809 | 1-phosphatidyl-1D-myo-inositol-3,4-bisphosphate + H2O → 1-phosphatidyl-1D-myo-inositol-4-phosphate + Pi | nucleus | - | MTM1 | -
MAR08819 | 1-phosphatidyl-1D-myo-inositol-4-phosphate + ATP → 1-phosphatidyl-1D-myo-inositol-3,4-bisphosphate + ADP + H+ | nucleus | - | (PIK3C2A and PIK3C2B) or PIK3C2G | -
MAR08810 | 1-phosphatidyl-1D-myo-inositol-3,4-bisphosphate + H2O → 1-phosphatidyl-1D-myo-inositol-3-phosphate + Pi | nucleus | - | INPP4A or INPP4B | -
MAR08812 | 1-phosphatidyl-1D-myo-inositol-3-phosphate + H2O → PI pool + Pi | nucleus | - | MTM1 | - Closed in the default model.
MAR08829 | ATP + PI pool → 1-phosphatidyl-1D-myo-inositol-3-phosphate + ADP + H+ | nucleus | - | PIK3C3 | - Closed in the default model.
MAR08814 | 1-phosphatidyl-1D-myo-inositol-3-phosphate + ATP → 1-phosphatidyl-1D-myo-inositol-3,4-bisphosphate + ADP + H+ | nucleus | - | PIP5K1B or PIP5K1A or PIP5KL1 or PIP5K1C | -
MAR08811 | 1-phosphatidyl-1D-myo-inositol-3,4-bisphosphate + ATP → ADP + H+ + phosphatidylinositol-3,4,5-trisphosphate | nucleus | - | PIP5K1B or PIP5K1A or PIP5KL1 or PIP5K1C | - Closed in the default model.
MAR08830 | ATP + PI pool → 1-phosphatidyl-1D-myo-inositol-4-phosphate + ADP + H+ | nucleus | - | PI4K2B or PI4KB or PI4K2A or PI4KA | - Closed in the default model.
MAR08820 | 1-phosphatidyl-1D-myo-inositol-4-phosphate + H2O → PI pool + Pi | nucleus | - | - | - Closed in the default model.
MAR08831 | ATP + PI pool → 1-phosphatidyl-1D-myo-inositol-5-phosphate + ADP + H+ | nucleus | - | PIP5K1B or PIP5K1A or PIP5KL1 or PIP5K1C | -
MAR08826 | 1-phosphatidyl-1D-myo-inositol-5-phosphate + ATP → ADP + H+ + phosphatidylinositol-4,5-bisphosphate | nucleus | - | PIP4K2A or PIP4K2C or PIP4K2B | - Closed in the default model.
MAR08817 | H2O + phosphatidylinositol-4,5-bisphosphate → 1-phosphatidyl-1D-myo-inositol-4-phosphate + Pi | nucleus | - | SYNJ2 or OCRL or INPP5E or SYNJ1 or INPP5B | - Closed in the default model.
MAR08821 | 1-phosphatidyl-1D-myo-inositol-4-phosphate + ATP → ADP + H+ + phosphatidylinositol-4,5-bisphosphate | nucleus | - | PIP5K1B or PIP5K1A or PIP5KL1 or PIP5K1C | - Closed in the default model.
MAR08818 | H2O + phosphatidylinositol-4,5-bisphosphate → D-myo-inositol-1,4,5-trisphosphate + H+ + 1,2-diacylglycerol-LD-PI pool | nucleus | 3.1.4.11 | PLCB4 or PLCD4 or PLCG1 or PLCB2 or PLCE1 or PLCZ1 or PLCB3 or PLCD3 or PLCB1 or PLCD1 or PLCG2 | - Closed in the default model.
MAR08823 | 1-phosphatidyl-1D-myo-inositol-4-phosphate + H2O → 1D-myo-inositol-1,4-bisphosphate + H+ + 1,2-diacylglycerol-LD-PI pool | nucleus | 3.1.4.11 | PLCB1 | - Closed in the default model.
MAR08833 | H2O + PI pool → H+ + inositol-1-phosphate + 1,2-diacylglycerol-LD-PI pool | nucleus | 3.1.4.11 | PLCB1 | - Closed in the default model.

Genes: PLCB4, PLCH1, PLCD4, PLCL1, PLCG1, PLCB2, PLCE1, PLCZ1, PLCH2, PLCB3, PLCL2, PLCD3, PLCB1, PLCD1, PLCG2, PLCXD2, ISYNA1, MIOX, BPNT2, IMPA1, IMPA2, PIK3C3, MTMR12, MTM1, PIKFYVE, MTMR7, PHPT1, MTMR1, MTMR2, MTMR8, TNS2, NT5DC3, FIG4, PLPPR5, NT5C, SGPP1, CTDSPL2, PTPRQ, MTMR6, DUSP11, PTPDC1, PLPP7, SGPP2, MTMR14, INPPL1, PMPCA, INPP5F, ASB12, NT5M, PLPP6, SACM1L, MDP1, PI4K2B, PI4KB, PI4K2A, PI4KA, PIK3C2A, PIK3C2B, PIK3C2G, PIK3R5, INPP4A, INPP4B, TPTE2, PTEN, PIP5K1B, PIP5K1A, PIP5KL1, PIP5K1C, SYNJ2, OCRL, INPP5E, SYNJ1, INPP5B, PIP4P2, PIP4P1, PIP4K2A, PIP4K2C, PIP4K2B, PIK3CA, PIK3R1, PIK3CB, PIK3R2, PIK3CG, PIK3R3, HCST, PIK3CD, PIK3R6, INPP5A, INPP5K, INPP5J, INPP1, ITPKC, ITPKA, ITPKB, MINPP1, INPP5D, ITPK1, IPMK, IPPK, IP6K2, PPIP5K2, IP6K3, PPIP5K1, IP6K1, NUDT10, NUDT4, NUDT11, NUDT3

Subsystem: Inositol phosphate metabolism